Streptomycin biosynthesis in Cutibacterium acnes
Subsystem of 1747.94 (emmamglass/PATHGENN), a genome-scale metabolic model of Cutibacterium acnes. It holds 4 reactions and 11 genes.
The model file names no subsystems; reactions are grouped by the subsystem or pathway that their identifiers have in BiGG, VMH, KEGG or MetaCyc, so a group may be only a fragment of its pathway.
Gene identifiers with a prefix, such as cacn:RN83_04170, appear to be sequence matches in KEGG and can belong to other species.

- ATP + D-Glucose ⇌ D-glucose-6-phosphate + ADP + H+ in the cytosol. Hexokinase (EC 2.7.1.1, 2.7.1.2), encoded by cacn:RN83_04170 or lim:L103DPR2_00083 or myl:C3E77_01360 or thep:DYI95_002285 or dda:Dd703_0065.
- Inositol 3-phosphate + H2O → Phosphate + L-Inositol in the cytosol. Myo-Inositol-1(Or 4)-Monophosphatase (EC 3.1.3.25), encoded by rru:Rru_A1687.
- L-Inositol + NAD ⇌ 2-Inosose + NADH + H+ in the cytosol. myo-Inositol:NAD+ 2-oxidoreductase (EC 1.1.1.18), encoded by msm:MSMEG_4650 or kol:Kole_0987 or pac:PPA0469 or ppc:HMPREF9154_0128.
- Glucose-1-phosphate + TTP ⇌ PPi + dTDPglucose in the cytosol. Dttp:Alpha-D-Glucose-1-Phosphate Thymidylyltransferase (EC 2.7.7.24), encoded by pad:TIIST44_04260.